One subsystem of C. aerofaciens H1 (complicatedZ/CGP), a genome-scale metabolic model of an organism or community that the file does not name: 12 reactions and 17 genes.
The model file names no subsystems; reactions are grouped by the subsystem or pathway that their identifiers have in BiGG, VMH, KEGG or MetaCyc, so a group may be only a fragment of its pathway.

1. UDPglucose 4-epimerase, EC 5.1.3.2
   UDP-glucose ⇌ UDP-galactose  (cytosol)
   Genes: AGJKEOFB_00312

2. UDP-D-galactopyranose furanomutase, EC 5.4.99.9
   UDP-galactose ⇌ UDP-D-galacto-1,4-furanose  (cytosol)
   Genes: AGJKEOFB_01387

3. UDPglucose:alpha-D-galactose-1-phosphate uridylyltransferase, EC 2.7.7.12
   UDP-glucose + D-Galactose 1-phosphate ⇌ UDP-galactose + Glucose-1-phosphate  (cytosol)
   Genes: AGJKEOFB_00428

4. sucrose glucohydrolase, EC 3.2.1.10, 3.2.1.20, 3.2.1.48
   H2O + Sucrose → D-Glucose + D-Fructose  (cytosol)
   Genes: AGJKEOFB_00451 or AGJKEOFB_00449 or AGJKEOFB_01217

5. Protein-N(pai)-phosphohistidine:sugar N(pai)-phosphotransferase, EC 2.7.1.69
   Dulcose + Protein N-pros-phosphohistidine ⇌ Galactitol 1-phosphate + Protein histidine  (cytosol)
   Genes: AGJKEOFB_00191

6. N-Acetyl-D-galactosamine 6-phosphate amidohydrolase, EC 3.5.1.25
   H2O + N-Acetyl-D-galactosamine 6-phosphate ⇌ Acetate + D-Galactosamine 6-phosphate  (cytosol)
   Genes: AGJKEOFB_00405

7. Lactose 6-phosphate 6-phosphogalactohydrolase, EC 3.2.1.85
   H2O + Lactose-6-phosphate → beta-D-Glucose + 6-Phospho-D-galactose  (cytosol)
   Genes: AGJKEOFB_00412 or AGJKEOFB_00416 or AGJKEOFB_00418

8. D-Galactose 6-phosphate ketol-isomerase, EC 5.3.1.26
   6-Phospho-D-galactose ⇌ D-Tagatose 6-phosphate  (cytosol)
   Genes: AGJKEOFB_00424 or AGJKEOFB_00423

9. ATP:D-tagatose-6-phosphate 1-phosphotransferase, EC 2.7.1.11, 2.7.1.144, 2.7.1.56
   ATP + D-Tagatose 6-phosphate → ADP + H+ + D-Tagatose 1,6-biphosphate  (cytosol)
   Genes: AGJKEOFB_00426 or AGJKEOFB_00468

10. D-tagatose 1,6-bisphosphate D-glyceraldehyde-3-phosphate-lyase (glycerone-phosphate-forming), EC 4.1.2.40
   D-Tagatose 1,6-biphosphate ⇌ Glycerone-phosphate + Glyceraldehyde3-phosphate  (cytosol)
   Genes: AGJKEOFB_00433

11. ATP:D-galactose 1-phosphotransferase, EC 2.7.1.6
   ATP + Galactose → ADP + H+ + D-Galactose 1-phosphate  (cytosol)
   Genes: AGJKEOFB_00429

12. UTP:alpha-D-galactose-1-phosphate uridylyltransferase, EC 2.7.7.10
   UTP + D-Galactose 1-phosphate → PPi + UDP-galactose  (cytosol)
   Genes: AGJKEOFB_00428

Genes: AGJKEOFB_00426, AGJKEOFB_00468, AGJKEOFB_00312, AGJKEOFB_00433, AGJKEOFB_00451, AGJKEOFB_00449, AGJKEOFB_01217, AGJKEOFB_01387, AGJKEOFB_00191, AGJKEOFB_00424, AGJKEOFB_00423, AGJKEOFB_00428, AGJKEOFB_00405, AGJKEOFB_00412, AGJKEOFB_00416, AGJKEOFB_00418, AGJKEOFB_00429

Subsystem: Galactose metabolism